One subsystem of Path2Models BMID000000140878, a genome-scale metabolic model of Eggerthella lenta (strain ATCC 25559 / DSM 2243 / JCM 9979 / NCTC 11813 / VPI 0255): 1 reaction and 5 genes.
The model assigns no subsystems; reactions are grouped by the KEGG pathway of their KEGG reaction, so a group may be only a fragment of its pathway. Arrows are two-way because the pipeline did not curate directions.

reaction | equation | compartment | EC | gene rule | PMID
R08034 | 2,4-Diamino-6-nitrotoluene <-> 2,4-Diamino-6-hydroxylaminotoluene | intracellular | 1.12.7.2, 1.12.99.6, 1.2.7.1, 1.2.7.4, 1.2.99.2, 2.1.1.245 | Elen_0417 or Elen_0418 or Elen_0113 or Elen_1275 or Elen_1276 | -

Subsystem: Nitrotoluene degradation